Tryptophan metabolism in Haemophilus haemolyticus
Subsystem of 726.440 (emmamglass/Bacterial_Pathogens_GENRE_Database), a genome-scale metabolic model of Haemophilus haemolyticus. It holds 7 reactions and 8 genes.
The model file names no subsystems; reactions are grouped by the subsystem or pathway that their identifiers have in BiGG, VMH, KEGG or MetaCyc, so a group may be only a fragment of its pathway.
The model names genes by KEGG entries, such as vei:Veis_0353. These are probably homologs, not this organism's own genes.

- Indole-3-acetamide + H2O => Indoleacetate + NH3 in the cytosol. Indole Acetamide Hydrolase (EC 3.5.1.4), encoded by vei:Veis_0353 or lagg:B0E33_10030.
- 2 3-Hydroxyanthranilate + 4 O2 => 2 O2- + Cinnavalininate + 2 H2O2 + 2 H+ in the cytosol. Hydorogen-peroxide:hydrogen-peroxide oxidoreductase (EC 1.11.1.21, 1.11.1.6), encoded by hhz:NCTC10839_00201.
- NAD + CoA + 2-Oxoadipate <=> NADH + CO2 + Glutaryl-CoA in the cytosol. 2-Oxoadipate Dehydrogenase Complex (EC 1.2.4.2, 1.8.1.4, 2.3.1.61), encoded by hhz:NCTC10839_01214.
- Serotonin + Acetyl-CoA => N-Acetylserotonin + CoA + H+ in the cytosol. Acetyl-CoA:aralkylamine N-acetyltransferase (EC 2.3.1.87), encoded by eame:GXP68_21665.
- L-Tryptophan + H2O <=> indol + NH3 + Pyruvate in the cytosol. L-Tryptophan Indole-Lyase (Deaminating; Pyruvate-Forming) (EC 4.1.99.1), encoded by hhz:NCTC10839_00483.
- o-Aminomuconate + H2O => NH3 + 4-Oxalocrotonate in the cytosol. 2-Aminomuconate Aminohydrolase (EC 3.5.99.5), encoded by prn:BW723_00745.
- O2 + 3-Hydroxyanthranilate => 2-Amino-3-carboxymuconate semialdehyde in the cytosol. 3-Hydroxyanthranilate:oxygen 3,4-oxidoreductase (decyclizing) (EC 1.13.11.6), encoded by sur:STAUR_2725.